Reactions with no subsystem in Salmonella pullorum (strain RKS5078 / SGSC2294) (part 6 of 6)
Subsystem of Path2Models BMID000000140979, a genome-scale metabolic model of Salmonella pullorum (strain RKS5078 / SGSC2294). It holds 889 reactions and 576 genes.

732. MNXR35070_i, EC 3.4.17.14
   D-alanine zwitterion + UDP-N-acetylmuramoyl-L-alanyl-γ-D-glutamyl-L-lysyl-D-alanine ⇌ UDP-N-acetylmuramoyl-L-alanyl-gamma-D-glutamyl-L-lysyl-D-alanyl-D-alanine(3-) + H2O  (intracellular)
   Genes: MetaCyc_GH9O_1039_MONOMER or MetaCyc_GH9O_4106_MONOMER

733. MNXR26369_i, EC 6.3.2.10
   H(+) + UDP-N-acetylmuramoyl-L-alanyl-gamma-D-glutamyl-L-lysyl-D-alanyl-D-alanine(3-) + ADP + phosphate ⇌ ATP + D-alanyl-D-alanine + UDP-N-acetylmuramoyl-L-alanyl-D-gamma-glutamyl-L-lysine(3-)  (intracellular)
   Genes: MetaCyc_GH9O_157_MONOMER

734. MNXR21182_i
   4 H2O + 2 a peptidoglycan dimer (mycobacteria) ⇌ H(+) + a peptidoglycan with D,D cross-links (mycobacteria) + 4 D-alanine zwitterion + ω, mono-trans,octa-cis-decaprenyl diphosphate  (intracellular)

735. MNXR21372_i, EC 2.4.1.-
   H(+) + ω, mono-trans,octa-cis-decaprenyl diphosphate + a peptidoglycan dimer (mycobacteria) ⇌ 2 N-acetylglucosamine--N-acetylmuramyl-(pentapeptide) pyrophosphoryl-decaprenol  (intracellular)

736. MNXR21181_i
   4 H2O + 2 a peptidoglycan dimer (mycobacteria) ⇌ H(+) + a peptidoglycan with L,D cross-links (mycobacteria) + 4 D-alanine zwitterion + ω, mono-trans,octa-cis-decaprenyl diphosphate  (intracellular)

737. MNXR26737_i, EC 3.4.17.13
   H2O + L-alanyl-gamma-D-glutamyl-meso-diaminopimelate-D-alanine ⇌ L-alanyl-gamma-D-glutamyl-meso-diaminopimelate + D-alanine zwitterion  (intracellular)
   Genes: MetaCyc_GH9O_1417_MONOMER

738. MNXR26670_i
   L-alanyl-D-glutamate + meso-2,6-diaminopimelic acid dizwitterion ⇌ L-alanyl-gamma-D-glutamyl-meso-diaminopimelate + H2O  (intracellular)
   Genes: MetaCyc_GH9O_1576_MONOMER

739. MNXR63920_i, EC 2.4.1.129
   H(+) + a peptidoglycan dimer (meso-diaminopimelate containing) + Undecaprenyl diphosphate ⇌ 2 N-acetylmuramoyl-L-alanyl-D-glutamyl-meso-2,6-diaminopimelyl-D-alanyl-D-alanine-diphosphoundecaprenyl-N-acetylglucosamine  (intracellular)
   Genes: MetaCyc_GH9O_4134_MONOMER

740. MNXR61525_i, EC 2.4.1.129
   undecaprenyldiphosphonato-N-acetyl-(N-acetylglucosaminyl)muramoyl-L-alanyl-gamma-D-glutamyl-L-lysyl-D-alanyl-D-alanine + peptidoglycan ⇌ peptidoglycan + Undecaprenyl diphosphate  (intracellular)
   Genes: MetaCyc_GH9O_4335_MONOMER

741. MNXR61879_i, EC 2.3.1.109
   H(+) + CoA + N(2)-(3-carboxylatopropionyl)-L-arginine(1-) ⇌ L-argininium(1+) + succinyl-CoA  (intracellular)
   Genes: MetaCyc_GH9O_2036_MONOMER

742. MNXR64188_i, EC 6.2.1.4
   H(+) + CoA + succinate(2-) + GTP ⇌ GDP(2-) + phosphate + succinyl-CoA  (intracellular)
   Genes: MetaCyc_GH9O_2790_MONOMER or MetaCyc_GH9O_2791_MONOMER

743. MNXR61980_i, EC 2.3.1.46
   CoA + O-succinyl-L-homoserinate(1-) ⇌ L-homoserine zwitterion + succinyl-CoA  (intracellular)
   Genes: MetaCyc_GH9O_5164_MONOMER

744. MNXR63343_i, EC 2.3.1.109
   H(+) + N(2)-succinyl-L-ornithinate(1-) + CoA ⇌ L-ornithinium(1+) + succinyl-CoA  (intracellular)
   Genes: MetaCyc_GH9O_2036_MONOMER

745. MNXR64196_i, EC 2.3.1.117
   H2O + (S)-2,3,4,5-tetrahydrodipicolinate(2-) + succinyl-CoA ⇌ CoA + L-2-succinylamino-6-oxoheptanedioate(3-)  (intracellular)
   Genes: MetaCyc_GH9O_271_MONOMER

746. MNXR55552_i, EC 2.7.6.5
   H(+) + guanosine 3',5'-bis(diphosphate) + AMP ⇌ ATP + GDP(2-)  (intracellular)
   Genes: MetaCyc_GH9O_3668_MONOMER or MetaCyc_GH9O_4632_MONOMER

747. MNXR63988_i, EC 1.17.4.-
   H2O + dGDP + an oxidized NrdH glutaredoxin-like protein ⇌ GDP(2-) + a reduced NrdH glutaredoxin-like protein  (intracellular)

748. MNXR63987_i, EC 1.17.4.-
   H2O + dADP + an oxidized NrdH glutaredoxin-like protein ⇌ ADP + a reduced NrdH glutaredoxin-like protein  (intracellular)

749. MNXR62119_i, EC 1.17.4.-
   CDP + an oxidized NrdH glutaredoxin-like protein ⇌ H2O + dCDP + a reduced NrdH glutaredoxin-like protein  (intracellular)

750. MNXR63986_i, EC 1.17.4.-
   UDP + a reduced NrdH glutaredoxin-like protein ⇌ H2O + dUDP + an oxidized NrdH glutaredoxin-like protein  (intracellular)

751. Itaconate:CoA ligase (GDP-forming), EC 6.2.1.4
   H(+) + CoA + itaconate(2-) + GTP ⇌ itaconyl-CoA(5-) + GDP(2-) + phosphate  (intracellular)
   Genes: MetaCyc_GH9O_2790_MONOMER or MetaCyc_GH9O_2791_MONOMER

752. MNXR22800_i
   2 a biotinylated [BCCP monomer] ⇌ a biotinylated [BCCP dimer]  (intracellular)

753. MNXR61965_i, EC 5.3.1.12
   keto-D-fructuronate ⇌ D-glucuronate  (intracellular)
   Genes: MetaCyc_GH9O_3907_MONOMER

754. ATP:3'-dephospho-CoA 5-triphosphoribosyltransferase, EC 2.7.8.25
   adenine + 2'-(5''-triphosphoribosyl)-3'-dephospho-CoA ⇌ ATP + 3'-dephospho-CoA(2-)  (intracellular)
   Genes: MetaCyc_GH9O_2934_MONOMER

755. MNXR24137_i, EC 3.2.2.27
   uracil + an AP(apurinic or apyrimidinic) site created by glycosylic bond cleavage ⇌ a DNA with uracil  (intracellular)
   Genes: MetaCyc_GH9O_327_MONOMER

756. MNXR62752_i, EC 2.3.1.200
   a [lipoyl-carrier protein] N6-lipoyl-L-lysine + glycine cleavage system lipoyl carrier ⇌ a [glycine-cleavage complex H protein] N6-lipoyl-L-lysine + lipoylprotein  (intracellular)

757. MNXR20243_i, EC 2.5.1.-
   O-phosphonato-L-homoserine(2-) + L-cysteine zwitterion ⇌ L-cystathionine dizwitterion + phosphate  (intracellular)
   Genes: MetaCyc_GH9O_5071_MONOMER

758. MNXR57496_i, EC 1.11.1.11
   H(+) + ascorbate + L-dehydroascorbate ⇌ 2 Ascorbate radical  (intracellular)

759. MNXR56782_i, EC 1.11.1.11
   2 H2O + 2 Ascorbate radical ⇌ 2 H(+) + 2 ascorbate + hydrogen peroxide  (intracellular)

760. MNXR22154_i, EC 1.11.1.11
   H(+) + 2 ascorbate + hydrogen peroxide ⇌ ascorbate + 2 H2O + L-dehydroascorbate  (intracellular)

761. MNXR22392_i
   H(+) + H2O + L-dehydroascorbate ⇌ dehydroascorbate (bicyclic form)  (intracellular)

762. MNXR22397_i
   3 H(+) + cyclic-2,3-O-oxalyl-L-threonate ⇌ dehydroascorbate (bicyclic form)  (intracellular)

763. MNXR22393_i
   3 H(+) + L-threonate + oxalate(2-) ⇌ hydrogen peroxide + dehydroascorbate (bicyclic form)  (intracellular)

764. MNXR22391_i
   H(+) + 2,3-diketogulonate ⇌ dehydroascorbate (bicyclic form)  (intracellular)

765. citrate hydroxymutase, EC 4.2.1.3
   isocitrate(3-) ⇌ citrate  (intracellular)
   Genes: SPUL_0171 or SPUL_1523

766. 3-isopropylmalate dehydratase, EC 4.2.1.33
   (2S)-2-isopropylmalate(2-) ⇌ (2R,3S)-3-isopropylmalate(2-)  (intracellular)
   Genes: SPUL_0119 or SPUL_2644 or SPUL_0118 or MetaCyc_GH9O_139_MONOMER or MetaCyc_GH9O_140_MONOMER or MetaCyc_GH9O_3264_MONOMER

767. MNXR20574_i, EC 2.7.1.60
   H(+) + ADP + an N-acyl-D-mannosamine 6-phosphate ⇌ ATP + an N-acyl-D-mannosamine  (intracellular)
   Genes: MetaCyc_GH9O_4150_MONOMER

768. MNXR20028_i, EC 4.2.99.18
   a 3'-terminal unsaturated sugar + a 5'-phosphopolynucleotide ⇌ a DNA containing abasic site  (intracellular)
   Genes: MetaCyc_GH9O_1864_MONOMER

769. MNXR61737_i, EC 3.2.2.17
   a DNA containing pyrimidine dimer + H2O ⇌ a DNA containing abasic site  (intracellular)
   Genes: MetaCyc_GH9O_5147_MONOMER

770. MNXR63865_i, EC 3.4.23.51
   a C terminal 32 aminoacid peptide + a large subunit of hydrogenase 3 ⇌ a precursor of large subunit of hydrogenase 3 + H2O  (intracellular)
   Genes: MetaCyc_GH9O_3530_MONOMER

771. MNXR19648_i, EC 3.1.21.2
   an AP(apurinic or apyrimidinic) site created by glycosylic bond cleavage ⇌ AP site removed from DNA  (intracellular)
   Genes: MetaCyc_GH9O_803_MONOMER

772. MNXR61929_i, EC 4.1.99.3
   cyclobutadipyrimidine ⇌ DNA-Adjacent-Pyrimidines  (intracellular)
   Genes: MetaCyc_GH9O_2822_MONOMER

773. MNXR58022_i, EC 3.1.3.25
   H2O + 1D-myo-inositol 6-phosphate(2-) ⇌ myo-inositol + phosphate  (intracellular)
   Genes: MetaCyc_GH9O_2429_MONOMER

774. MNXR62244_i, EC 3.1.3.25
   myo-inositol + phosphate ⇌ 1D-myo-inositol (5)-monophosphate + H2O  (intracellular)
   Genes: MetaCyc_GH9O_2429_MONOMER

775. MNXR37344_i, EC 3.1.3.25
   H2O + myo-inositol monophosphate ⇌ myo-inositol + phosphate  (intracellular)
   Genes: MetaCyc_GH9O_2429_MONOMER

776. MNXR63326_i
   H2O + 1D-myo-inositol (2) monophosphate ⇌ myo-inositol + phosphate  (intracellular)

777. MNXR24194_i, EC 5.99.1.-
   a DNA segment ⇌ a DNA segment in reverse orientation  (intracellular)
   Genes: MetaCyc_GH9O_3509_MONOMER

778. MNXR24139_i, EC 3.2.2.23
   an AP(apurinic or apyrimidinic) site created by glycosylic bond cleavage ⇌ a damaged DNA (purine or pyrimidine)  (intracellular)
   Genes: MetaCyc_GH9O_4614_MONOMER

779. D-arabinose-5-phosphate aldose-ketose-isomerase, EC 5.3.1.13
   D-arabinose 5-phosphate ⇌ D-ribulose 5-phosphate(2-)  (intracellular)
   Genes: MetaCyc_GH9O_3520_MONOMER or MetaCyc_GH9O_4123_MONOMER

780. MNXR4586_i, EC 2.7.1.16, 2.7.1.47
   H(+) + D-ribulose 5-phosphate(2-) + ADP ⇌ ATP + D-ribulose  (intracellular)

781. MNXR61924_i, EC 5.3.1.3
   D-lyxose ⇌ D-ribulose  (intracellular)
   Genes: MetaCyc_GH9O_3695_MONOMER

782. MNXR9565_i, EC 1.14.11.34
   H(+) + H2O + guanidine + (S)-1-pyrroline-5-carboxylate ⇌ H(+) + N(omega)-hydroxyarginine  (intracellular)

783. MNXR62122_i, EC 2.7.1.16
   H(+) + L-xylulose 5-phosphate(2-) + ADP ⇌ L(or D)-ribulose + ATP  (intracellular)
   Genes: MetaCyc_GH9O_129_MONOMER

784. MNXR5448_i, EC 2.7.1.16
   H(+) + ADP + L-ribulose 5-phosphate(2-) ⇌ ATP + L-ribulose  (intracellular)

785. MNXR5440_i, EC 5.3.1.4
   L-ribulose ⇌ L-arabinopyranose  (intracellular)
   Genes: MetaCyc_GH9O_128_MONOMER

786. MNXR24217_i, EC 3.2.1.-
   a peptidoglycan polymer ⇌ a peptidoglycan polymer with GlcNAc end + a peptidoglycan polymer with 1,6-anhydromuropeptide end  (intracellular)
   Genes: MetaCyc_GH9O_3346_MONOMER or MetaCyc_GH9O_3511_MONOMER or MetaCyc_GH9O_3710_MONOMER or MetaCyc_GH9O_5749_MONOMER

787. MNXR20038_i, EC 5.3.4.1
   a protein with correct disulfide bonds ⇌ a protein with incorrect disulfide bonds  (intracellular)
   Genes: MetaCyc_GH9O_2948_MONOMER or MetaCyc_GH9O_4946_MONOMER

788. MNXR56429_i, EC 3.1.3.3
   H(+) + serine zwitterion + phosphate ⇌ H(+) + O-phosphonatooxyserine(2-) + H2O  (intracellular)
   Genes: MetaCyc_GH9O_5745_MONOMER

789. MNXR61895_i, EC 4.2.1.-
   H2O + crotonobetainyl-CoA ⇌ L-carnitinyl-CoA  (intracellular)
   Genes: MetaCyc_GH9O_85_MONOMER

790. MNXR62778_i
   H(+) + H2O + N-methylmyosmine ⇌ H(+) + pseudooxynicotine  (intracellular)

791. MNXR48354_i, EC 5.4.99.12
   a tRNA pseudouridine38-40 ⇌ a tRNA uridine38-40  (intracellular)
   Genes: MetaCyc_GH9O_120_MONOMER or MetaCyc_GH9O_600_MONOMER or MetaCyc_GH9O_3633_MONOMER or MetaCyc_GH9O_3677_MONOMER or MetaCyc_GH9O_4086_MONOMER

792. MNXR61487_i, EC 2.1.1.63
   a DNA containing 6-O-methylguanine + peptidyl-cysteine ⇌ DNA (without 6-O-methylguanine) + a protein-S-methyl-L-cysteine  (intracellular)
   Genes: MetaCyc_GH9O_1600_MONOMER

793. MNXR21353_i
   H2O + benzyl benzoate ⇌ H(+) + benzoate + benzyl alcohol  (intracellular)

794. MNXR9766_i, EC 3.1.2.23
   H2O + benzoyl-CoA ⇌ H(+) + CoA + benzoate  (intracellular)

795. benzoyl-CoA:benzyl alcohol O-benzoyltransferase, EC 2.3.1.196
   CoA + benzyl benzoate ⇌ benzoyl-CoA + benzyl alcohol  (intracellular)

796. MNXR8754_i, EC 5.1.3.3, 5.1.3.-
   beta-D-galactose ⇌ alpha-D-galactose  (intracellular)
   Genes: MetaCyc_GH9O_2745_MONOMER

797. MNXR20373_i, EC 2.7.1.6
   H(+) + alpha-D-galactose 1-phosphate(2-) + ADP ⇌ ATP + alpha-D-galactose  (intracellular)
   Genes: MetaCyc_GH9O_2744_MONOMER

798. MNXR21524_i, EC 3.2.1.22
   stachyose + H2O ⇌ alpha-D-galactose + raffinose  (intracellular)
   Genes: MetaCyc_GH9O_5289_MONOMER

799. MNXR62547_i, EC 3.2.1.22
   A + alpha-D-galactose ⇌ H2O + alpha-D-galactoside  (intracellular)
   Genes: MetaCyc_GH9O_5289_MONOMER

800. MNXR20123_i, EC 3.2.1.22
   H2O + beta-melibiose ⇌ beta-D-glucose + alpha-D-galactose  (intracellular)
   Genes: MetaCyc_GH9O_5289_MONOMER

801. MNXR24841_i, EC 3.2.1.93
   H2O + alpha,alpha-trehalose 6-phosphate(2-) ⇌ beta-D-glucose + beta-D-glucose 6-phosphate(2-)  (intracellular)
   Genes: MetaCyc_GH9O_5594_MONOMER

802. MNXR22119_i, EC 3.2.1.177
   beta-D-glucose + alpha-D-xylose ⇌ isoprimeverose + H2O  (intracellular)
   Genes: MetaCyc_GH9O_4640_MONOMER

803. MNXR6513_i, EC 3.2.1.-, 3.2.1.22
   H2O + raffinose ⇌ sucrose + alpha-D-galactose  (intracellular)
   Genes: MetaCyc_GH9O_5289_MONOMER

804. Sugar-phosphate phosphohydrolase, EC 3.1.3.23
   H2O + sugar phosphate ⇌ sucrose + phosphate  (intracellular)
   Genes: MetaCyc_GH9O_4759_MONOMER or MetaCyc_GH9O_4905_MONOMER

805. MNXR62091_i
   2 H(+) + (E)-cinnamoyl-CoA(4-) ⇌ 3-phenylpropionyl-CoA  (intracellular)

806. D-glycero-beta-D-manno-heptose-7-phosphate aldose-ketose-isomerase, EC 5.3.1.28
   sedoheptulose 7-phosphate(2-) ⇌ D-glycero-D-manno-heptose 7-phosphate  (intracellular)
   Genes: MetaCyc_GH9O_3285_MONOMER

807. MNXR58824_i, EC 2.7.1.167
   H(+) + D-glycero-beta-D-manno-heptose 1,7-bisphosphate + ADP ⇌ D-glycero-D-manno-heptose 7-phosphate + ATP  (intracellular)
   Genes: MetaCyc_GH9O_3985_MONOMER

808. MNXR63873_i, EC 2.7.7.-
   single-stranded DNA ⇌ a short RNA Segment  (intracellular)
   Genes: MetaCyc_GH9O_3996_MONOMER

809. MNXR62102_i, EC 2.5.1.17
   ATP + cob(I)yrinate a,c-diamide ⇌ adenosylcob(III)yrinate a,c-diamide + triphosphate(4-)  (intracellular)
   Genes: MetaCyc_GH9O_1523_MONOMER

810. MNXR61645_i, EC 3.1.21.1
   double-stranded DNA ⇌ a 5' phosphodinucleotide + a 5'-phosphooligonucleotide  (intracellular)
   Genes: MetaCyc_GH9O_4922_MONOMER

811. MNXR63859_i, EC 3.1.11.5
   double-stranded DNA ⇌ a 5'-phosphooligonucleotide  (intracellular)
   Genes: MetaCyc_GH9O_3715_MONOMER or MetaCyc_GH9O_3716_MONOMER or MetaCyc_GH9O_3718_MONOMER

812. Adenosine 3',5'-bisphosphate 3'-phosphohydrolase, EC 3.1.3.7
   H2O + adenosine 3',5'-bisphosphate ⇌ AMP + phosphate  (intracellular)
   Genes: MetaCyc_GH9O_5532_MONOMER

813. MNXR49336_i, EC 5.2.1.8
   peptidylproline (ω = 180) ⇌ peptidylproline (ω = 0)  (intracellular)
   Genes: MetaCyc_GH9O_116_MONOMER or MetaCyc_GH9O_3021_MONOMER or MetaCyc_GH9O_3117_MONOMER or MetaCyc_GH9O_4284_MONOMER or MetaCyc_GH9O_4286_MONOMER or MetaCyc_GH9O_4308_MONOMER or MetaCyc_GH9O_5521_MONOMER

814. MNXR49556_i
   an epoxyqueuosine34 in tRNA ⇌ queuosine at position 34 of a tRNA  (intracellular)
   Genes: MetaCyc_GH9O_5477_MONOMER

815. MNXR2316_i, EC 6.3.3.2
   (6R)-5,10-methenyltetrahydrofolate + ADP + phosphate ⇌ (6S)-5-formyltetrahydrofolate(2-) + ATP  (intracellular)
   Genes: MetaCyc_GH9O_3805_MONOMER

816. MNXR32942_i, EC 5.3.1.5
   aldehydo-D-xylose ⇌ D-xylulose  (intracellular)
   Genes: MetaCyc_GH9O_4536_MONOMER

817. MNXR5372_i, EC 2.7.1.17
   H(+) + D-xylulose 5-phosphate(2-) + ADP ⇌ ATP + D-xylulose  (intracellular)
   Genes: MetaCyc_GH9O_4535_MONOMER

818. MNXR62606_i, EC 3.1.1.29
   H2O + Asn-tRNA(Asn) ⇌ 2 H(+) + L-asparagine zwitterion + tRNA(Asn)  (intracellular)
   Genes: MetaCyc_GH9O_1441_MONOMER

819. MNXR24228_i, EC 3.5.1.28
   GlcNAc-1,6-anhMurNAc-L-Ala-γ-D-Glu-DAP-D-Ala + H2O ⇌ N-acetyl-β-D-glucosamine(anhydrous)-N-acetylmuramate + L-alanyl-gamma-D-glutamyl-meso-diaminopimelate-D-alanine  (intracellular)
   Genes: MetaCyc_GH9O_181_MONOMER or MetaCyc_GH9O_502_MONOMER or MetaCyc_GH9O_3511_MONOMER or MetaCyc_GH9O_3713_MONOMER or MetaCyc_GH9O_5480_MONOMER

820. MNXR63890_i, EC 3.2.1.52
   N-acetyl-beta-D-glucosamine + 1,6-anhydro-N-acetyl-beta-muramate ⇌ N-acetyl-β-D-glucosamine(anhydrous)-N-acetylmuramate + H2O  (intracellular)
   Genes: MetaCyc_GH9O_2310_MONOMER

821. MNXR24216_i, EC 3.2.2.20
   3-methyladenine + a DNA containing a purinic site ⇌ a DNA with alkylated adenine + H2O  (intracellular)
   Genes: MetaCyc_GH9O_4515_MONOMER

822. MNXR37313_i
   beta-D-glucose 1-phosphate(2-) ⇌ alpha-D-glucose 1-phosphate(2-)  (intracellular)

823. MNXR61951_i, EC 2.4.1.-
   H(+) + dTDP + alpha-D-FucNAc4-(1->4)-beta-D-ManNAcA-(1->4)-D-GlcNAc-undecaprenyl diphosphate ⇌ beta-D-ManNAcA-(1->4)-alpha-D-GlcNAc-1-diphospho-ditrans,octacis-undecaprenol + dTDP-4-acetamido-4,6-dideoxy-D-galactose  (intracellular)
   Genes: MetaCyc_GH9O_4862_MONOMER

824. MNXR62919_i, EC 3.1.3.27
   H2O + phosphatidylglycerophosphate (1-octadecenoyl(9Z), 2-palmitoyl) ⇌ phosphate + 1-18:1-2-16:0-phosphatidylglycerol  (intracellular)
   Genes: MetaCyc_GH9O_1538_MONOMER or MetaCyc_GH9O_3156_MONOMER

825. ATP:D-hexose 6-phosphotransferase, EC 2.7.1.1
   H(+) + D-hexose 6-phosphate + ADP ⇌ D-hexose + ATP  (intracellular)
   Genes: MetaCyc_GH9O_555_MONOMER

826. MNXR2850_i, EC 5.3.1.12
   D-galacturonate ⇌ D-tagaturonate  (intracellular)
   Genes: MetaCyc_GH9O_3907_MONOMER

827. MNXR23552_i
   (Z)-but-2-ene-1,2,3-tricarboxylate ⇌ trans-2-methylaconitate  (intracellular)

828. MNXR63869_i, EC 3.9.1.-
   GMP(3-) + N(alpha)-acetyl-L-lysine methyl ester ⇌ N(epsilon)-(5'-guanylyl)-N(alpha)-acetyl-L-lysine methyl ester + H2O  (intracellular)
   Genes: MetaCyc_GH9O_2314_MONOMER

829. MNXR61712_i, EC 3.2.1.52
   an N-acetyl-β-D-hexosaminide + H2O ⇌ an N-acetyl-β-D-hexosamine + A  (intracellular)
   Genes: MetaCyc_GH9O_2310_MONOMER

830. MNXR21669_i, EC 4.2.1.-
   H2O + 5-chloro-4-hydroxy-2-oxopentanoate ⇌ 5-chloro-5-deoxy-D-ribonate  (intracellular)
   Genes: MetaCyc_GH9O_4839_MONOMER

831. MNXR62415_i, EC 3.2.1.52
   H2O + an N-acetyl-D-galactosalaminyl-[glycoprotein] ⇌ Polysaccharide + N-acetyl-beta-D-galactosamine  (intracellular)
   Genes: MetaCyc_GH9O_2310_MONOMER

832. MNXR62645_i, EC 3.2.1.52
   H2O + beta-D-GlcpNAc-(1->4)-beta-D-GlcpNAc-(1->4)-beta-D-GlcpNAc ⇌ N-acetyl-D-glucosamine + N,N'-diacetylchitobiose  (intracellular)
   Genes: MetaCyc_GH9O_2310_MONOMER

833. MNXR63871_i
   ADP + single-stranded DNA + phosphate ⇌ a supercoiled duplex DNA + ATP  (intracellular)
   Genes: MetaCyc_GH9O_2681_MONOMER or MetaCyc_GH9O_4634_MONOMER or MetaCyc_GH9O_4901_MONOMER or MetaCyc_GH9O_5219_MONOMER

834. MNXR20567_i, EC 2.7.1.59
   H(+) + N-acetyl-D-glucosamine 6-phosphate + ADP ⇌ N-acetyl-beta-D-glucosamine + ATP  (intracellular)
   Genes: MetaCyc_GH9O_2295_MONOMER

835. MNXR19906_i, EC 3.4.21.88
   cleaved repressor LexA ⇌ repressor LexA  (intracellular)
   Genes: MetaCyc_GH9O_5209_MONOMER

836. MNXR63918_i, EC 3.1.2.-
   H2O + 3-trans,5-cis-tetradecadienoyl-CoA ⇌ H(+) + CoA + 3-trans,5-cis-tetradecadienoate  (intracellular)
   Genes: MetaCyc_GH9O_3103_MONOMER

837. D-ribose pyranase, EC 5.-.-.-, 5.4.99.-, 5.5.1.n1
   beta-D-ribopyranose ⇌ beta-D-ribose  (intracellular)
   Genes: MetaCyc_GH9O_4815_MONOMER

838. MNXR19655_i, EC 3.1.22.4
   DNA combined with exogenous DNA to form a recombinational junction ⇌ resolution of recombinational junction formation of two intact strands  (intracellular)
   Genes: MetaCyc_GH9O_1264_MONOMER

839. MNXR9194_i, EC 5.4.99.29
   a 23S rRNA pseudouridine746 ⇌ a 23S rRNA uridine746  (intracellular)
   Genes: MetaCyc_GH9O_3365_MONOMER or MetaCyc_GH9O_5176_MONOMER

840. MNXR21744_i, EC 5.4.99.23
   a 23S rRNA pseudouridine1911/1915/1917 ⇌ a 23S rRNA uridine1911/1915/1917  (intracellular)
   Genes: MetaCyc_GH9O_3365_MONOMER or MetaCyc_GH9O_5176_MONOMER

841. MNXR24435_i, EC 3.1.3.12
   trehalose-cis-keto-mono-mycolate + phosphate ⇌ 6-O-cis-keto-mycolyl-trehalose-6-phosphate + H2O  (intracellular)
   Genes: MetaCyc_GH9O_1227_MONOMER

842. MNXR9197_i, EC 5.4.99.20
   a 23S rRNA pseudouridine2457 ⇌ a 23S rRNA uridine2457  (intracellular)
   Genes: MetaCyc_GH9O_3365_MONOMER or MetaCyc_GH9O_5176_MONOMER

843. MNXR24432_i, EC 3.1.3.12
   alpha,alpha'-trehalose 6-mycolate + phosphate ⇌ 6-O-mycolyl-trehalose-6-phosphate + H2O  (intracellular)
   Genes: MetaCyc_GH9O_1227_MONOMER

844. MNXR21745_i, EC 5.4.99.24
   a 23S rRNA pseudouridine955/2504/2580 ⇌ a 23S rRNA uridine955/2504/2580  (intracellular)
   Genes: MetaCyc_GH9O_2335_MONOMER or MetaCyc_GH9O_3365_MONOMER or MetaCyc_GH9O_5176_MONOMER

845. MNXR9198_i, EC 5.4.99.21
   a 23S rRNA pseudouridine2604 ⇌ a uridine2604 in 23S rRNA  (intracellular)
   Genes: MetaCyc_GH9O_3365_MONOMER or MetaCyc_GH9O_5176_MONOMER

846. MNXR24436_i, EC 3.1.3.12
   trehalose-trans-keto-mono-mycolate + phosphate ⇌ 6-O-trans-keto-mycolyl-trehalose-6-phosphate + H2O  (intracellular)
   Genes: MetaCyc_GH9O_1227_MONOMER

847. MNXR9199_i, EC 5.4.99.22
   a pseudouridine2605 in 23S rRNA ⇌ a 23S rRNA uridine2605  (intracellular)
   Genes: MetaCyc_GH9O_3365_MONOMER or MetaCyc_GH9O_5176_MONOMER

848. MNXR24433_i, EC 3.1.3.12
   trehalose-cis-methoxy-mono-mycolate + phosphate ⇌ 6-O-cis-methoxy-mycolyl-trehalose-6-phosphate + H2O  (intracellular)
   Genes: MetaCyc_GH9O_1227_MONOMER

849. MNXR24434_i, EC 3.1.3.12
   trehalose-trans-methoxy-mono-mycolate + phosphate ⇌ 6-O-trans-methoxy-mycolyl-trehalose-6-phosphate + H2O  (intracellular)
   Genes: MetaCyc_GH9O_1227_MONOMER

850. MNXR20632_i, EC 2.7.11.5
   a phosphorylated isocitrate dehydrogenase + ADP ⇌ an isocitrate dehydrogenase + ATP  (intracellular)
   Genes: MetaCyc_GH9O_5168_MONOMER

851. MNXR20792_i
   (S)-4,5-dihydroxypentane-2,3-dione ⇌ (2S,4S)-2-methyl-2,4-dihydroxydihydrofuran-3-one  (intracellular)

852. MNXR20794_i
   H2O + (2S,4S)-2-methyl-2,4-dihydroxydihydrofuran-3-one ⇌ (2S,4S)-2-methyl-2,3,3,4-tetrahydroxytetrahydrofuran  (intracellular)

853. MNXR20037_i, EC 5.3.3.14
   a cis-Δ3-decenoyl-[acp] ⇌ a trans-Δ2-decenoyl-[acp]  (intracellular)

854. MNXR63002_i
   2-Hydroxy-2,4-pentadienoate ⇌ (3Z)-2-oxopent-3-enoate  (intracellular)

855. MNXR24096_i, EC 1.14.13.105
   H(+) + 3-isopropenyl-6-oxoheptanoate ⇌ 7-hydroxy-4-isopropenyl-7-methyloxepan-2-one  (intracellular)

856. RXN-14026
   CMP + H2O ⇌ cytidine + phosphate  (intracellular)
   Genes: MetaCyc_GH9O_3066_MONOMER

857. MNXR63184_i
   2-acylglycerol ⇌ a monoacylglycerol  (intracellular)

858. MNXR11325_i, EC 2.7.8.26
   H(+) + GMP(3-) + adenosylcobalamin 5'-phosphate ⇌ adenosylcobinamide-GDP + alpha-ribazole 5'-phosphate(2-)  (intracellular)
   Genes: MetaCyc_GH9O_1086_MONOMER

859. MNXR9339_i, EC 3.1.3.73
   H2O + adenosylcobalamin 5'-phosphate ⇌ adenosylcobalamin + phosphate  (intracellular)
   Genes: MetaCyc_GH9O_2900_MONOMER

860. MNXR22398_i
   2,3-diketogulonate ⇌ 2-carboxy-L-xylonolactone  (intracellular)

861. MNXR22399_i
   H2O + 2-carboxy-L-xylonolactone ⇌ H(+) + 2-carboxy-L-threo-pentonate  (intracellular)

862. MNXR61609_i, EC 2.7.1.156
   H(+) + a purine diphosphate + adenosylcobinamide phosphate(1-) ⇌ a purine triphosphate + adenosylcobinamide  (intracellular)
   Genes: MetaCyc_GH9O_1085_MONOMER

863. MNXR22400_i
   cyclic- 3,4-O-oxalyl-L-threonate ⇌ cyclic-2,3-O-oxalyl-L-threonate  (intracellular)

864. 2-Deoxy-D-glucose 6-phosphate phosphohydrolase, EC 3.1.3.68
   H2O + 2-deoxy-D-glucose 6-phosphate ⇌ phosphate + 2-deoxy-D-glucose  (intracellular)
   Genes: MetaCyc_GH9O_2015_MONOMER

865. MNXR24190_i, EC 6.5.1.-
   a 3' half-tRNA molecule with a hydroxyl on its 5' end ⇌ a ligated tRNA  (intracellular)
   Genes: MetaCyc_GH9O_238_MONOMER

866. MNXR24355_i
   ferric (2,3-dihydroxybenzoylserine)3 ⇌ ferric enterobactin + H2O  (intracellular)
   Genes: MetaCyc_GH9O_2970_MONOMER

867. MNXR9192_i, EC 5.4.99.27
   a tRNA pseudouridine13 ⇌ a tRNA uridine13  (intracellular)
   Genes: MetaCyc_GH9O_3677_MONOMER

868. MNXR9193_i, EC 5.4.99.28
   a tRNA pseudouridine32 ⇌ a tRNA uridine32  (intracellular)
   Genes: MetaCyc_GH9O_3677_MONOMER

869. MNXR1900_i
   3 H2O + enterobactin ⇌ 3 H(+) + 3 N-(2,3-dihydroxybenzoyl)-L-serinate  (intracellular)
   Genes: MetaCyc_GH9O_2970_MONOMER

870. MNXR9190_i, EC 5.4.99.25
   a tRNA pseudouridine55 ⇌ a tRNA uridine55  (intracellular)
   Genes: MetaCyc_GH9O_3677_MONOMER

871. MNXR24324_i, EC 3.1.13.1
   AMP + RNase II substrate with no poly-A tail ⇌ RNase II poly-A substrate mRNA  (intracellular)
   Genes: MetaCyc_GH9O_666_MONOMER or MetaCyc_GH9O_1550_MONOMER or MetaCyc_GH9O_1884_MONOMER or MetaCyc_GH9O_4188_MONOMER

872. MNXR9191_i, EC 5.4.99.26
   a tRNA pseudouridine65 ⇌ a tRNA uridine65  (intracellular)
   Genes: MetaCyc_GH9O_3677_MONOMER

873. MNXR62124_i
   (S)-4,5-dihydroxypentane-2,3-dione ⇌ (2R,4S)-2-methyl-2,4-dihydroxydihydrofuran-3-one  (intracellular)

874. MNXR62125_i
   H2O + (2R,4S)-2-methyl-2,4-dihydroxydihydrofuran-3-one ⇌ (2R,4S)-2-methyltetrahydrofuran-2,3,3,4-tetrol  (intracellular)

875. MNXR19561_i, EC 2.7.10.1, 2.7.10.2
   H(+) + ADP + a protein-L-tyrosine phosphate ⇌ ATP + a [protein]-L-tyrosine  (intracellular)
   Genes: MetaCyc_GH9O_912_MONOMER

876. MNXR20666_i, EC 3.1.3.48
   H2O + a protein-L-tyrosine phosphate ⇌ a [protein]-L-tyrosine + phosphate  (intracellular)
   Genes: MetaCyc_GH9O_911_MONOMER

877. MNXR63637_i, EC 2.6.1.-
   H(+) + an aminated amine donor + vanillin ⇌ vanillylamine + a deaminated amine donor  (intracellular)
   Genes: MetaCyc_GH9O_2952_MONOMER

878. MNXR61838_i, EC 5.99.1.3
   ATP + double-stranded DNA ⇌ a negatively supercoiled DNA + ADP + phosphate  (intracellular)
   Genes: MetaCyc_GH9O_714_MONOMER or MetaCyc_GH9O_4763_MONOMER

879. MNXR20040_i, EC 5.99.1.2
   a negatively supercoiled DNA ⇌ a relaxed DNA  (intracellular)
   Genes: MetaCyc_GH9O_1529_MONOMER or MetaCyc_GH9O_2042_MONOMER or MetaCyc_GH9O_3954_MONOMER or MetaCyc_GH9O_3962_MONOMER or MetaCyc_GH9O_5336_MONOMER

880. MNXR63919_i
   3-trans,5-cis-tetradecadienoyl-CoA ⇌ 2-trans,5-cis-tetradecadienoyl-CoA  (intracellular)

881. MNXR24269_i
   H2O + 2-trans,5-cis-tetradecadienoyl-CoA ⇌ 3-hydroxy-5-cis-tetradecenoyl-CoA  (intracellular)

882. MNXR49853_i, EC 3.4.-.-
   H2O + peptidoglycan D-alanyl-DAP crosslink ⇌ peptidoglycan tetrapeptide, glycan chain 1 + peptidoglycan tetrapeptide, glycan chain 2  (intracellular)
   Genes: MetaCyc_GH9O_849_MONOMER

883. ATP:1,6-anhydro-N-acetylmuramate 6-phosphotransferase, EC 2.7.1.170
   H2O + 1,6-anhydro-N-acetyl-beta-muramate + ATP ⇌ H(+) + N-acetyl-beta-muramate 6-phosphate + ADP  (intracellular)
   Genes: MetaCyc_GH9O_1872_MONOMER

884. MNXR37949_i, EC 3.2.1.177
   H2O + xylan ⇌ alpha-D-xylose  (intracellular)
   Genes: MetaCyc_GH9O_4640_MONOMER

885. BIOMASS_REACTION
   glycine + L-tyrosine zwitterion + L-aspartate(1-) + L-lysinium(1+) + L-threonine zwitterion + L-isoleucine zwitterion + L-leucine zwitterion + L-valine zwitterion + L-argininium(1+) + L-asparagine zwitterion + glutamate(1-) + L-glutamine zwitterion + L-proline + L-histidine zwitterion + L-alanine zwitterion + L-serine + L-cysteine zwitterion + L-methionine zwitterion + L-phenylalanine + L-tryptophan zwitterion + AMP + GMP(3-) + CMP + UMP(2-) + dAMP + dGMP(2-) + dCMP(2-) + dTMP + glycogen + ATP → ADP + phosphate + biomass  (biomass)

886. Arylsulfate:phenol sulfotransferase, EC 2.8.2.22
   aryl sulfate + phenol ⇌ aryl sulfate + phenol  (intracellular)
   Genes: MetaCyc_GH9O_3975_MONOMER

887. MNXR20651_i, EC 2.7.4.1
   ATP + long chain polyphosphate ⇌ long chain polyphosphate + ADP  (intracellular)
   Genes: MetaCyc_GH9O_441_MONOMER

888. MNXR20341_i, EC 3.6.1.11
   H2O + long chain polyphosphate ⇌ long chain polyphosphate + phosphate  (intracellular)
   Genes: MetaCyc_GH9O_440_MONOMER

889. MNXR19827_i, EC 3.4.11.-, 3.4.11.2, 3.4.21.-
   polypeptide ⇌ 2 polypeptide  (intracellular)
   Genes: MetaCyc_GH9O_266_MONOMER or MetaCyc_GH9O_4163_MONOMER or MetaCyc_GH9O_4165_MONOMER or MetaCyc_GH9O_2499_MONOMER